blankName (saracardoso/Metabolic_Models): Pentose and glucuronate interconversions
Organism: Homo sapiens
15 reactions and 13 genes.

- D-xylose + H+ + NADPH <-> NADP+ + xylitol in the cytosol. MAR04592 (EC 1.1.1.21), encoded by AKR1B1 or AKR1B10.
- NAD+ + xylitol -> H+ + L-xylulose + NADH in the cytosol. MAR04591 (EC 1.1.1.15), encoded by PECR or MECR. PMID 13373783.
- H+ + L-xylulose + NADPH -> NADP+ + xylitol in the cytosol. MAR04590 (EC 1.1.1.10), encoded by DCXR. PMID 28341, 4397414, 6821187.
- NAD+ + xylitol -> D-xylulose + H+ + NADH in the cytosol. MAR04593 (EC 1.1.1.9), encoded by SORD. Closed in the default model.
- ADP + D-xylulose-5-phosphate + H+ <-> ATP + D-xylulose in the cytosol. MAR04595 (EC 2.7.1.17), encoded by XYLB.
- H+ + L-xylulose + NADH -> L-arabitol + NAD+ in the cytosol. MAR08342, no gene assigned. Closed in the default model.
- 3-dehydro-L-gulonate + H+ <-> CO2 + L-xylulose in the cytosol. MAR08353, no gene assigned.
- H+ + L-arabinose + NADPH -> L-arabitol + NADP+ in the cytosol. MAR08341 (EC 1.1.1.21, 1.1.1.2), encoded by AKR7A2 or AKR1B1 or AKR1A1.
- glucuronate + H+ + NADPH <-> L-gulonate + NADP+ in the endoplasmic reticulum. MAR08344, encoded by AKR1A1.
- 3-dehydro-L-gulonate + H+ + NADH <-> L-gulonate + NAD+ in the cytosol. MAR08352, encoded by CRYL1.
- glucuronate + H+ + NADPH <-> L-gulonate + NADP+ in the cytosol. MAR06537 (EC 1.1.1.2), encoded by AKR1A1. PMID 1748675.
- ATP + D-ribulose -> ADP + H+ + ribulose-5-phosphate in the cytosol. MAR08726, encoded by RBKS. Closed in the default model.
- H2O + UDP-glucuronate -> D-glucuronate 1-phosphate + 2 H+ + UMP in the cytosol. MAR08727 (EC 2.4.1.117), encoded by ALG5.
- D-glucuronate 1-phosphate + H2O -> glucuronate + Pi in the cytosol. MAR08728, no gene assigned.
- H2O + UDP-glucuronate -> glucuronate + H+ + UDP in the cytosol. MAR08729 (EC 4.1.1.35), encoded by UXS1. Closed in the default model.